One subsystem of Lactobacillus casei DSM 20011 = JCM 1134 (Tjmoutinho/Lactobacillus), a genome-scale metabolic model of Lacticaseibacillus casei DSM 20011 = JCM 1134 = ATCC 393: 20 reactions and 22 genes.
The model file names no subsystems; reactions are grouped by the subsystem or pathway that their identifiers have in BiGG, VMH, KEGG or MetaCyc, so a group may be only a fragment of its pathway.

- ATP + L-Aspartate <-> ADP + 4-Phospho-L-aspartate in the cytosol. ATP:L-aspartate 4-phosphotransferase (EC 2.7.2.4), encoded by 1423732_._4_._peg_._1927 or 1423732_._4_._peg_._327.
- NADPH + H+ + 4-Phospho-L-aspartate -> NADP + Phosphate + L-Aspartate4-semialdehyde in the cytosol. L-Aspartate-4-semialdehyde:NADP+ oxidoreductase (phosphorylating) (EC 1.2.1.11), encoded by 1423732_._4_._peg_._1925 or 1423732_._4_._peg_._1925.
- NAD + L-Homoserine <-> NADH + H+ + L-Aspartate4-semialdehyde in the cytosol. L-Homoserine:NAD+ oxidoreductase (EC 1.1.1.3), encoded by 1423732_._4_._peg_._326 or 1423732_._4_._peg_._326.
- NADP + L-Homoserine <-> NADPH + H+ + L-Aspartate4-semialdehyde in the cytosol. L-Homoserine:NADP+ oxidoreductase (EC 1.1.1.3), encoded by 1423732_._4_._peg_._326 or 1423732_._4_._peg_._326.
- ATP + Glycerate <-> ADP + H+ + 3-Phosphoglycerate in the cytosol. ATP:(R)-glycerate 3-phosphotransferase (EC 2.7.1.31), encoded by 1423732_._4_._peg_._1713.
- NAD + 3-Phosphoglycerate <-> NADH + H+ + 3-Phosphonooxypyruvate in the cytosol. 3-Phospho-D-glycerate:NAD+ 2-oxidoreductase (EC 1.1.1.95), encoded by 1423732_._4_._peg_._37.
- NADP + Glycerate <-> NADPH + H+ + Hydroxypyruvate in the cytosol. D-Glycerate:NADP+ 2-oxidoreductase (EC 1.1.1.79, 1.1.1.81), encoded by 1423732_._4_._peg_._2864 or 1423732_._4_._peg_._2864.
- NAD + Glycerate <-> NADH + H+ + Hydroxypyruvate in the cytosol. D-Glycerate:NAD+ 2-oxidoreductase (EC 1.1.1.26, 1.1.1.29, 1.1.1.81), encoded by 1423732_._4_._peg_._2864 or 1423732_._4_._peg_._2864 or 1423732_._4_._peg_._2864.
- ATP + L-Homoserine <-> ADP + H+ + O-Phospho-L-homoserine in the cytosol. ATP:L-homoserine O-phosphotransferase (EC 2.7.1.39), encoded by 1423732_._4_._peg_._324.
- H2O + O-Phospho-L-homoserine -> Phosphate + L-Threonine in the cytosol. O-phospho-L-homoserine phosphate-lyase (adding water;L-threonine-forming) (EC 4.2.3.1, 4.2.99.2), encoded by 1423732_._4_._peg_._325.
- L-Threonine -> NH3 + 2-Oxobutyrate in the cytosol. L-threonine ammonia-lyase (2-oxobutanoate-forming) (EC 4.3.1.19), encoded by 1423732_._4_._peg_._2200.
- Glycine + L-Arginine <-> Ornithine + Glycocyamine in the cytosol. L-Arginine:glycine amidinotransferase (EC 2.1.4.1), encoded by 1423732_._4_._peg_._1497 or 1423732_._4_._peg_._1562.
- NADP + Choline <-> NADPH + H+ + Betaine aldehyde in the cytosol. rxn12191 (EC 1.1.1.-, 1.1.1.1), encoded by 1423732_._4_._peg_._1445 or 1423732_._4_._peg_._441.
- NAD + Choline <-> NADH + H+ + Betaine aldehyde in the cytosol. choline dehydrogenase (EC 1.1.1.1), encoded by 1423732_._4_._peg_._1445 or 1423732_._4_._peg_._441.
- H2O + Cystathionine -> NH3 + L-Cysteine + 2-Oxobutyrate in the cytosol. L-cystathionine cysteine-lyase (deaminating; 2-oxobutanoate-forming) (EC 4.4.1.1), encoded by 1423732_._4_._peg_._2186.
- L-Serine -> NH3 + Pyruvate in the cytosol. L-serine ammonia-lyase (EC 4.2.1.13, 4.3.1.17, 4.3.1.19), encoded by 1423732_._4_._peg_._1666 and 1423732_._4_._peg_._1667.
- NAD + Dihydrolipolprotein <-> NADH + H+ + Lipoylprotein in the cytosol. dihydrolipoylprotein:NAD+ oxidoreductase (EC 1.8.1.4), encoded by 1423732_._4_._peg_._630 or 1423732_._4_._peg_._630.
- H2O + Glycine + 5-10-Methylenetetrahydrofolate <-> L-Serine + Tetrahydrofolate in the cytosol. 5,10-Methylenetetrahydrofolate:glycine hydroxymethyltransferase (EC 2.1.2.1), encoded by 1423732_._4_._peg_._648.
- L-Serine + Indoleglycerol phosphate -> H2O + L-Tryptophan + Glyceraldehyde3-phosphate in the cytosol. L-serine hydro-lyase [adding 1-C-(indol-3-yl)glycerol 3-phosphate; L-tryptophan and glyceraldehyde-3-phosphate-forming] (EC 4.2.1.20), encoded by 1423732_._4_._peg_._995 and 1423732_._4_._peg_._996.
- Tetrahydrofolate + S-Aminomethyldihydrolipoylprotein -> NH3 + 5-10-Methylenetetrahydrofolate + Dihydrolipolprotein in the cytosol. S-aminomethyldihydrolipoylprotein:(6S)-tetrahydrofolate aminomethyltransferase (ammonia-forming) (EC 2.1.2.10), encoded by 1423732_._4_._peg_._630 or 1423732_._4_._peg_._2321.

Genes: 1423732_._4_._peg_._1666, 1423732_._4_._peg_._1667, 1423732_._4_._peg_._630, 1423732_._4_._peg_._1927, 1423732_._4_._peg_._327, 1423732_._4_._peg_._1713, 1423732_._4_._peg_._648, 1423732_._4_._peg_._326, 1423732_._4_._peg_._1925, 1423732_._4_._peg_._2200, 1423732_._4_._peg_._2864, 1423732_._4_._peg_._324, 1423732_._4_._peg_._1497, 1423732_._4_._peg_._1562, 1423732_._4_._peg_._1445, 1423732_._4_._peg_._441, 1423732_._4_._peg_._325, 1423732_._4_._peg_._37, 1423732_._4_._peg_._2321, 1423732_._4_._peg_._2186, 1423732_._4_._peg_._995, 1423732_._4_._peg_._996

Subsystem: Glycine, serine and threonine metabolism